glycerophospholipid metabolism in an organism or community that the file does not name
Subsystem of Model Exported from COBRA Toolbox (emilpaulitz/PCM), a genome-scale metabolic model of an organism or community that the file does not name. It holds 5 reactions and 10 genes.

reaction | equation | compartment | EC | gene rule | PMID
PLD_h2: phospholipase D | H2O, water [cytosol] + [GP0101] PC(18:2(9Z,12Z)/18:2(9Z,12Z)) [outerChloroplastEnvelopeMembrane] => Choline [cytosol] + H+, proton [cytosol] + [GP1001] PA(18:2(9Z,12Z)/18:2(9Z,12Z)) [outerChloroplastEnvelopeMembrane] | several | 3.1.4.4 | - | -
R00842: sn-Glycerol-3-phosphate:NAD+ 2-oxidoreductase | NADH + H+, proton + Dihydroxyacetone phosphate => NAD+ + sn-Glycerol 3-phosphate | chloroplast | 1.1.1.8 | lcl_NC_015439.3_prot_XP_004233311.1_1027 or lcl_NC_015439.3_prot_XP_025885063.1_1026 or lcl_NC_015443.3_prot_XP_004240858.1_785 | -
R00851: acyl-CoA:sn-glycerol-3-phosphate 1-O-acyltransferase | sn-Glycerol 3-phosphate + Acyl-CoA <=> CoA + 2 H+, proton + 1-Acyl-sn-glycerol 3-phosphate | chloroplast | 2.3.1.15 | GPAT | -
R01468: ATP:ethanolamine O-phosphotransferase | Adenosine 5-triphosphate + H+, proton + Ethanolamine => Adenosine 5-diphosphate + Ethanolamine phosphate | chloroplast | 2.7.1.82 | Potri.002G063700 or Potri.005G197500 or Potri.003G193000 or Potri.001G032000 or Potri.006G120700 | -
R00844: sn-glycerol-3-phosphate:NADP+ 2-oxidoreductase | NADP+ + sn-Glycerol 3-phosphate => NADPH + H+, proton + Dihydroxyacetone phosphate | chloroplast | 1.1.1.94 | lcl_NC_015443.3_prot_XP_004240858.1_785 or lcl_NC_015443.3_prot_XP_019070066.1_784 | -

Genes: lcl_NC_015439.3_prot_XP_004233311.1_1027, lcl_NC_015439.3_prot_XP_025885063.1_1026, lcl_NC_015443.3_prot_XP_004240858.1_785, GPAT, lcl_NC_015443.3_prot_XP_019070066.1_784, Potri.002G063700, Potri.005G197500, Potri.003G193000, Potri.001G032000, Potri.006G120700